Transport in an organism or community that the file does not name (part 62 of 78)
Subsystem of HepG2_ecModel_batch (SysBioChalmers/EnzymeConstrained_humanModels), a genome-scale metabolic model of an organism or community that the file does not name. It holds 16366 reactions and 2061 genes.
The model file names no subsystems; reactions are grouped by the subsystem or pathway that their identifiers have in BiGG, VMH, KEGG or MetaCyc, so a group may be only a fragment of its pathway.

reaction | equation | compartment | EC | gene rule | PMID
HMR_1070No13: (No13) | 0.00957854 prot_O14975 [extracellular] + pmet_HMR_1070 [cytosol] => 8,9-epoxy-(5Z)-tetradecenoic acid [cytosol] + acetyl-CoA [cytosol] + AMP [cytosol] + H2O2 [cytosol] + NADH [cytosol] + PPi [cytosol] | several | - | - | -
HMR_1149No7: (No7) | 0.000606502 prot_Q9HBI6 [extracellular] + pmet_HMR_1149 [cytosol] => 6,7-dihydro-5-oxo-LTB4 [cytosol] + NADP+ [cytosol] | several | - | - | -
HMR_1150No7: (No7) | 0.000606502 prot_Q9HBI6 [extracellular] + pmet_HMR_1150 [mitochondria] => 6,7-dihydro-5-oxo-LTB4 [mitochondria] + NADP+ [mitochondria] | several | - | - | -
HMR_1151No7: (No7) | 0.000606502 prot_Q9HBI6 [extracellular] + pmet_HMR_1151 [endoplasmic reticulum] => 6,7-dihydro-5-oxo-LTB4 [endoplasmic reticulum] + NADP+ [endoplasmic reticulum] | several | - | - | -
HMR_1152No7: (No7) | 0.000606502 prot_Q9HBI6 [extracellular] + pmet_HMR_1152 [peroxisome] => 6,7-dihydro-5-oxo-LTB4 [peroxisome] + NADP+ [peroxisome] | several | - | - | -
HMR_1153No7: (No7) | 0.000606502 prot_Q9HBI6 [extracellular] + pmet_HMR_1153 [cytosol] => 6,7-dihydro-LTB4 [cytosol] + NADP+ [cytosol] | several | - | - | -
HMR_1154No7: (No7) | 0.000606502 prot_Q9HBI6 [extracellular] + pmet_HMR_1154 [mitochondria] => 6,7-dihydro-LTB4 [mitochondria] + NADP+ [mitochondria] | several | - | - | -
HMR_1155No7: (No7) | 0.000606502 prot_Q9HBI6 [extracellular] + pmet_HMR_1155 [endoplasmic reticulum] => 6,7-dihydro-LTB4 [endoplasmic reticulum] + NADP+ [endoplasmic reticulum] | several | - | - | -
HMR_1156No7: (No7) | 0.000606502 prot_Q9HBI6 [extracellular] + pmet_HMR_1156 [peroxisome] => 6,7-dihydro-LTB4 [peroxisome] + NADP+ [peroxisome] | several | - | - | -
HMR_1157No1: (No1) | 0.000231481 prot_O60488 [extracellular] + pmet_HMR_1157 [cytosol] => 6,7-dihydro-5-oxo-LTB4 [cytosol] + ATP [cytosol] + CoA [cytosol] | several | - | - | -
HMR_1157No2: (No2) | 0.000231481 prot_O95573 [extracellular] + pmet_HMR_1157 [cytosol] => 6,7-dihydro-5-oxo-LTB4 [cytosol] + ATP [cytosol] + CoA [cytosol] | several | - | - | -
HMR_1157No3: (No3) | 0.000231481 prot_O14975 [extracellular] + pmet_HMR_1157 [cytosol] => 6,7-dihydro-5-oxo-LTB4 [cytosol] + ATP [cytosol] + CoA [cytosol] | several | - | - | -
HMR_1157No4: (No4) | 0.000231481 prot_P33121 [extracellular] + pmet_HMR_1157 [cytosol] => 6,7-dihydro-5-oxo-LTB4 [cytosol] + ATP [cytosol] + CoA [cytosol] | several | - | - | -
HMR_1157No5: (No5) | 0.000231481 prot_Q9UKU0 [extracellular] + pmet_HMR_1157 [cytosol] => 6,7-dihydro-5-oxo-LTB4 [cytosol] + ATP [cytosol] + CoA [cytosol] | several | - | - | -
HMR_1157No6: (No6) | 0.000231481 prot_Q9ULC5 [extracellular] + pmet_HMR_1157 [cytosol] => 6,7-dihydro-5-oxo-LTB4 [cytosol] + ATP [cytosol] + CoA [cytosol] | several | - | - | -
HMR_1158No1: (No1) | 0.000231481 prot_O60488 [extracellular] + pmet_HMR_1158 [mitochondria] => 6,7-dihydro-5-oxo-LTB4 [mitochondria] + ATP [mitochondria] + CoA [mitochondria] | several | - | - | -
HMR_1158No2: (No2) | 0.000231481 prot_O95573 [extracellular] + pmet_HMR_1158 [mitochondria] => 6,7-dihydro-5-oxo-LTB4 [mitochondria] + ATP [mitochondria] + CoA [mitochondria] | several | - | - | -
HMR_1158No3: (No3) | 0.000231481 prot_O14975 [extracellular] + pmet_HMR_1158 [mitochondria] => 6,7-dihydro-5-oxo-LTB4 [mitochondria] + ATP [mitochondria] + CoA [mitochondria] | several | - | - | -
HMR_1158No4: (No4) | 0.000231481 prot_P33121 [extracellular] + pmet_HMR_1158 [mitochondria] => 6,7-dihydro-5-oxo-LTB4 [mitochondria] + ATP [mitochondria] + CoA [mitochondria] | several | - | - | -
HMR_1158No5: (No5) | 0.000231481 prot_Q9UKU0 [extracellular] + pmet_HMR_1158 [mitochondria] => 6,7-dihydro-5-oxo-LTB4 [mitochondria] + ATP [mitochondria] + CoA [mitochondria] | several | - | - | -
HMR_1158No6: (No6) | 0.000231481 prot_Q9ULC5 [extracellular] + pmet_HMR_1158 [mitochondria] => 6,7-dihydro-5-oxo-LTB4 [mitochondria] + ATP [mitochondria] + CoA [mitochondria] | several | - | - | -
HMR_1159No1: (No1) | 0.000231481 prot_O60488 [extracellular] + pmet_HMR_1159 [endoplasmic reticulum] => 6,7-dihydro-5-oxo-LTB4 [endoplasmic reticulum] + ATP [endoplasmic reticulum] + CoA [endoplasmic reticulum] | several | - | - | -
HMR_1159No2: (No2) | 0.000231481 prot_O95573 [extracellular] + pmet_HMR_1159 [endoplasmic reticulum] => 6,7-dihydro-5-oxo-LTB4 [endoplasmic reticulum] + ATP [endoplasmic reticulum] + CoA [endoplasmic reticulum] | several | - | - | -
HMR_1159No3: (No3) | 0.000231481 prot_O14975 [extracellular] + pmet_HMR_1159 [endoplasmic reticulum] => 6,7-dihydro-5-oxo-LTB4 [endoplasmic reticulum] + ATP [endoplasmic reticulum] + CoA [endoplasmic reticulum] | several | - | - | -
HMR_1159No4: (No4) | 0.000231481 prot_P33121 [extracellular] + pmet_HMR_1159 [endoplasmic reticulum] => 6,7-dihydro-5-oxo-LTB4 [endoplasmic reticulum] + ATP [endoplasmic reticulum] + CoA [endoplasmic reticulum] | several | - | - | -
HMR_1159No5: (No5) | 0.000231481 prot_Q9UKU0 [extracellular] + pmet_HMR_1159 [endoplasmic reticulum] => 6,7-dihydro-5-oxo-LTB4 [endoplasmic reticulum] + ATP [endoplasmic reticulum] + CoA [endoplasmic reticulum] | several | - | - | -
HMR_1159No6: (No6) | 0.000231481 prot_Q9ULC5 [extracellular] + pmet_HMR_1159 [endoplasmic reticulum] => 6,7-dihydro-5-oxo-LTB4 [endoplasmic reticulum] + ATP [endoplasmic reticulum] + CoA [endoplasmic reticulum] | several | - | - | -
HMR_1160No1: (No1) | 0.000231481 prot_O60488 [extracellular] + pmet_HMR_1160 [peroxisome] => 6,7-dihydro-5-oxo-LTB4 [peroxisome] + ATP [peroxisome] + CoA [peroxisome] | several | - | - | -
HMR_1160No2: (No2) | 0.000231481 prot_O95573 [extracellular] + pmet_HMR_1160 [peroxisome] => 6,7-dihydro-5-oxo-LTB4 [peroxisome] + ATP [peroxisome] + CoA [peroxisome] | several | - | - | -
HMR_1160No3: (No3) | 0.000231481 prot_O14975 [extracellular] + pmet_HMR_1160 [peroxisome] => 6,7-dihydro-5-oxo-LTB4 [peroxisome] + ATP [peroxisome] + CoA [peroxisome] | several | - | - | -
HMR_1160No4: (No4) | 0.000231481 prot_P33121 [extracellular] + pmet_HMR_1160 [peroxisome] => 6,7-dihydro-5-oxo-LTB4 [peroxisome] + ATP [peroxisome] + CoA [peroxisome] | several | - | - | -
HMR_1160No5: (No5) | 0.000231481 prot_Q9UKU0 [extracellular] + pmet_HMR_1160 [peroxisome] => 6,7-dihydro-5-oxo-LTB4 [peroxisome] + ATP [peroxisome] + CoA [peroxisome] | several | - | - | -
HMR_1160No6: (No6) | 0.000231481 prot_Q9ULC5 [extracellular] + pmet_HMR_1160 [peroxisome] => 6,7-dihydro-5-oxo-LTB4 [peroxisome] + ATP [peroxisome] + CoA [peroxisome] | several | - | - | -
HMR_1193No7: (No7) | 0.000606502 prot_Q9HBI6 [extracellular] + pmet_HMR_1193 [cytosol] => 6,7-dihydro-5-oxo-12-epi-LTB4 [cytosol] + NADP+ [cytosol] | several | - | - | -
HMR_1194No7: (No7) | 0.000606502 prot_Q9HBI6 [extracellular] + pmet_HMR_1194 [mitochondria] => 6,7-dihydro-5-oxo-12-epi-LTB4 [mitochondria] + NADP+ [mitochondria] | several | - | - | -
HMR_1195No7: (No7) | 0.000606502 prot_Q9HBI6 [extracellular] + pmet_HMR_1195 [endoplasmic reticulum] => 6,7-dihydro-5-oxo-12-epi-LTB4 [endoplasmic reticulum] + NADP+ [endoplasmic reticulum] | several | - | - | -
HMR_1196No7: (No7) | 0.000606502 prot_Q9HBI6 [extracellular] + pmet_HMR_1196 [peroxisome] => 6,7-dihydro-5-oxo-12-epi-LTB4 [peroxisome] + NADP+ [peroxisome] | several | - | - | -
HMR_1200No1: (No1) | 0.000231481 prot_O60488 [extracellular] + pmet_HMR_1200 [cytosol] => 6,7-dihydro-5-oxo-12-epi-LTB4 [cytosol] + ATP [cytosol] + CoA [cytosol] | several | - | - | -
HMR_1200No2: (No2) | 0.000231481 prot_O95573 [extracellular] + pmet_HMR_1200 [cytosol] => 6,7-dihydro-5-oxo-12-epi-LTB4 [cytosol] + ATP [cytosol] + CoA [cytosol] | several | - | - | -
HMR_1200No3: (No3) | 0.000231481 prot_O14975 [extracellular] + pmet_HMR_1200 [cytosol] => 6,7-dihydro-5-oxo-12-epi-LTB4 [cytosol] + ATP [cytosol] + CoA [cytosol] | several | - | - | -
HMR_1200No4: (No4) | 0.000231481 prot_P33121 [extracellular] + pmet_HMR_1200 [cytosol] => 6,7-dihydro-5-oxo-12-epi-LTB4 [cytosol] + ATP [cytosol] + CoA [cytosol] | several | - | - | -
HMR_1200No5: (No5) | 0.000231481 prot_Q9UKU0 [extracellular] + pmet_HMR_1200 [cytosol] => 6,7-dihydro-5-oxo-12-epi-LTB4 [cytosol] + ATP [cytosol] + CoA [cytosol] | several | - | - | -
HMR_1200No6: (No6) | 0.000231481 prot_Q9ULC5 [extracellular] + pmet_HMR_1200 [cytosol] => 6,7-dihydro-5-oxo-12-epi-LTB4 [cytosol] + ATP [cytosol] + CoA [cytosol] | several | - | - | -
HMR_1201No1: (No1) | 0.000231481 prot_O60488 [extracellular] + pmet_HMR_1201 [mitochondria] => 6,7-dihydro-5-oxo-12-epi-LTB4 [mitochondria] + ATP [mitochondria] + CoA [mitochondria] | several | - | - | -
HMR_1201No2: (No2) | 0.000231481 prot_O95573 [extracellular] + pmet_HMR_1201 [mitochondria] => 6,7-dihydro-5-oxo-12-epi-LTB4 [mitochondria] + ATP [mitochondria] + CoA [mitochondria] | several | - | - | -
HMR_1201No3: (No3) | 0.000231481 prot_O14975 [extracellular] + pmet_HMR_1201 [mitochondria] => 6,7-dihydro-5-oxo-12-epi-LTB4 [mitochondria] + ATP [mitochondria] + CoA [mitochondria] | several | - | - | -
HMR_1201No4: (No4) | 0.000231481 prot_P33121 [extracellular] + pmet_HMR_1201 [mitochondria] => 6,7-dihydro-5-oxo-12-epi-LTB4 [mitochondria] + ATP [mitochondria] + CoA [mitochondria] | several | - | - | -
HMR_1201No5: (No5) | 0.000231481 prot_Q9UKU0 [extracellular] + pmet_HMR_1201 [mitochondria] => 6,7-dihydro-5-oxo-12-epi-LTB4 [mitochondria] + ATP [mitochondria] + CoA [mitochondria] | several | - | - | -
HMR_1201No6: (No6) | 0.000231481 prot_Q9ULC5 [extracellular] + pmet_HMR_1201 [mitochondria] => 6,7-dihydro-5-oxo-12-epi-LTB4 [mitochondria] + ATP [mitochondria] + CoA [mitochondria] | several | - | - | -
HMR_1202No1: (No1) | 0.000231481 prot_O60488 [extracellular] + pmet_HMR_1202 [endoplasmic reticulum] => 6,7-dihydro-5-oxo-12-epi-LTB4 [endoplasmic reticulum] + ATP [endoplasmic reticulum] + CoA [endoplasmic reticulum] | several | - | - | -
HMR_1202No2: (No2) | 0.000231481 prot_O95573 [extracellular] + pmet_HMR_1202 [endoplasmic reticulum] => 6,7-dihydro-5-oxo-12-epi-LTB4 [endoplasmic reticulum] + ATP [endoplasmic reticulum] + CoA [endoplasmic reticulum] | several | - | - | -
HMR_1202No3: (No3) | 0.000231481 prot_O14975 [extracellular] + pmet_HMR_1202 [endoplasmic reticulum] => 6,7-dihydro-5-oxo-12-epi-LTB4 [endoplasmic reticulum] + ATP [endoplasmic reticulum] + CoA [endoplasmic reticulum] | several | - | - | -
HMR_1202No4: (No4) | 0.000231481 prot_P33121 [extracellular] + pmet_HMR_1202 [endoplasmic reticulum] => 6,7-dihydro-5-oxo-12-epi-LTB4 [endoplasmic reticulum] + ATP [endoplasmic reticulum] + CoA [endoplasmic reticulum] | several | - | - | -
HMR_1202No5: (No5) | 0.000231481 prot_Q9UKU0 [extracellular] + pmet_HMR_1202 [endoplasmic reticulum] => 6,7-dihydro-5-oxo-12-epi-LTB4 [endoplasmic reticulum] + ATP [endoplasmic reticulum] + CoA [endoplasmic reticulum] | several | - | - | -
HMR_1202No6: (No6) | 0.000231481 prot_Q9ULC5 [extracellular] + pmet_HMR_1202 [endoplasmic reticulum] => 6,7-dihydro-5-oxo-12-epi-LTB4 [endoplasmic reticulum] + ATP [endoplasmic reticulum] + CoA [endoplasmic reticulum] | several | - | - | -
HMR_1203No1: (No1) | 0.000231481 prot_O60488 [extracellular] + pmet_HMR_1203 [peroxisome] => 6,7-dihydro-5-oxo-12-epi-LTB4 [peroxisome] + ATP [peroxisome] + CoA [peroxisome] | several | - | - | -
HMR_1203No2: (No2) | 0.000231481 prot_O95573 [extracellular] + pmet_HMR_1203 [peroxisome] => 6,7-dihydro-5-oxo-12-epi-LTB4 [peroxisome] + ATP [peroxisome] + CoA [peroxisome] | several | - | - | -
HMR_1203No3: (No3) | 0.000231481 prot_O14975 [extracellular] + pmet_HMR_1203 [peroxisome] => 6,7-dihydro-5-oxo-12-epi-LTB4 [peroxisome] + ATP [peroxisome] + CoA [peroxisome] | several | - | - | -
HMR_1203No4: (No4) | 0.000231481 prot_P33121 [extracellular] + pmet_HMR_1203 [peroxisome] => 6,7-dihydro-5-oxo-12-epi-LTB4 [peroxisome] + ATP [peroxisome] + CoA [peroxisome] | several | - | - | -
HMR_1203No5: (No5) | 0.000231481 prot_Q9UKU0 [extracellular] + pmet_HMR_1203 [peroxisome] => 6,7-dihydro-5-oxo-12-epi-LTB4 [peroxisome] + ATP [peroxisome] + CoA [peroxisome] | several | - | - | -
HMR_1203No6: (No6) | 0.000231481 prot_Q9ULC5 [extracellular] + pmet_HMR_1203 [peroxisome] => 6,7-dihydro-5-oxo-12-epi-LTB4 [peroxisome] + ATP [peroxisome] + CoA [peroxisome] | several | - | - | -
HMR_1234No1: (No1) | 0.000606502 prot_Q9HBI6 [extracellular] + pmet_HMR_1234 [cytosol] => 20-OH-10,11-dihydro-LTB4 [cytosol] + H2O [cytosol] + NADP+ [cytosol] | several | - | - | -
HMR_1235No1: (No1) | 0.000606502 prot_Q9HBI6 [extracellular] + pmet_HMR_1235 [endoplasmic reticulum] => 20-OH-10,11-dihydro-LTB4 [endoplasmic reticulum] + H2O [endoplasmic reticulum] + NADP+ [endoplasmic reticulum] | several | - | - | -
HMR_1236No1: (No1) | 0.000606502 prot_Q9HBI6 [extracellular] + pmet_HMR_1236 [cytosol] => 10,11-dihydro-20-dihydroxy-LTB4 [cytosol] + H2O [cytosol] + NADP+ [cytosol] | several | - | - | -
HMR_1237No1: (No1) | 0.000606502 prot_Q9HBI6 [extracellular] + pmet_HMR_1237 [endoplasmic reticulum] => 10,11-dihydro-20-dihydroxy-LTB4 [endoplasmic reticulum] + H2O [endoplasmic reticulum] + NADP+ [endoplasmic reticulum] | several | - | - | -
HMR_1238No1: (No1) | 0.000606502 prot_Q9HBI6 [extracellular] + pmet_HMR_1238 [cytosol] => 10,11-dihydro-20-trihydroxy-LTB4 [cytosol] + H2O [cytosol] + NADP+ [cytosol] | several | - | - | -
HMR_1239No1: (No1) | 0.000606502 prot_Q9HBI6 [extracellular] + pmet_HMR_1239 [endoplasmic reticulum] => 10,11-dihydro-20-trihydroxy-LTB4 [endoplasmic reticulum] + H2O [endoplasmic reticulum] + NADP+ [endoplasmic reticulum] | several | - | - | -
HMR_1248No1: (No1) | 0.00957854 prot_O60488 [extracellular] + pmet_HMR_1248 [cytosol] => 20-CoA-20-oxo-LTB4 [cytosol] + AMP [cytosol] + PPi [cytosol] | several | - | - | -
HMR_1248No2: (No2) | 0.00957854 prot_O95573 [extracellular] + pmet_HMR_1248 [cytosol] => 20-CoA-20-oxo-LTB4 [cytosol] + AMP [cytosol] + PPi [cytosol] | several | - | - | -
HMR_1248No3: (No3) | 0.00957854 prot_O14975 [extracellular] + pmet_HMR_1248 [cytosol] => 20-CoA-20-oxo-LTB4 [cytosol] + AMP [cytosol] + PPi [cytosol] | several | - | - | -
HMR_1248No4: (No4) | 0.00957854 prot_P33121 [extracellular] + pmet_HMR_1248 [cytosol] => 20-CoA-20-oxo-LTB4 [cytosol] + AMP [cytosol] + PPi [cytosol] | several | - | - | -
HMR_1248No5: (No5) | 0.00957854 prot_Q9UKU0 [extracellular] + pmet_HMR_1248 [cytosol] => 20-CoA-20-oxo-LTB4 [cytosol] + AMP [cytosol] + PPi [cytosol] | several | - | - | -
HMR_1248No6: (No6) | 0.00957854 prot_Q9ULC5 [extracellular] + pmet_HMR_1248 [cytosol] => 20-CoA-20-oxo-LTB4 [cytosol] + AMP [cytosol] + PPi [cytosol] | several | - | - | -
HMR_1249No1: (No1) | 0.00957854 prot_O60488 [extracellular] + pmet_HMR_1249 [mitochondria] => 20-CoA-20-oxo-LTB4 [mitochondria] + AMP [mitochondria] + PPi [mitochondria] | several | - | - | -
HMR_1249No2: (No2) | 0.00957854 prot_O95573 [extracellular] + pmet_HMR_1249 [mitochondria] => 20-CoA-20-oxo-LTB4 [mitochondria] + AMP [mitochondria] + PPi [mitochondria] | several | - | - | -
HMR_1249No3: (No3) | 0.00957854 prot_O14975 [extracellular] + pmet_HMR_1249 [mitochondria] => 20-CoA-20-oxo-LTB4 [mitochondria] + AMP [mitochondria] + PPi [mitochondria] | several | - | - | -
HMR_1249No4: (No4) | 0.00957854 prot_P33121 [extracellular] + pmet_HMR_1249 [mitochondria] => 20-CoA-20-oxo-LTB4 [mitochondria] + AMP [mitochondria] + PPi [mitochondria] | several | - | - | -
HMR_1249No5: (No5) | 0.00957854 prot_Q9UKU0 [extracellular] + pmet_HMR_1249 [mitochondria] => 20-CoA-20-oxo-LTB4 [mitochondria] + AMP [mitochondria] + PPi [mitochondria] | several | - | - | -
HMR_1249No6: (No6) | 0.00957854 prot_Q9ULC5 [extracellular] + pmet_HMR_1249 [mitochondria] => 20-CoA-20-oxo-LTB4 [mitochondria] + AMP [mitochondria] + PPi [mitochondria] | several | - | - | -
HMR_1250No1: (No1) | 0.00957854 prot_O60488 [extracellular] + pmet_HMR_1250 [endoplasmic reticulum] => 20-CoA-20-oxo-LTB4 [endoplasmic reticulum] + AMP [endoplasmic reticulum] + PPi [endoplasmic reticulum] | several | - | - | -
HMR_1250No2: (No2) | 0.00957854 prot_O95573 [extracellular] + pmet_HMR_1250 [endoplasmic reticulum] => 20-CoA-20-oxo-LTB4 [endoplasmic reticulum] + AMP [endoplasmic reticulum] + PPi [endoplasmic reticulum] | several | - | - | -
HMR_1250No3: (No3) | 0.00957854 prot_O14975 [extracellular] + pmet_HMR_1250 [endoplasmic reticulum] => 20-CoA-20-oxo-LTB4 [endoplasmic reticulum] + AMP [endoplasmic reticulum] + PPi [endoplasmic reticulum] | several | - | - | -
HMR_1250No4: (No4) | 0.00957854 prot_P33121 [extracellular] + pmet_HMR_1250 [endoplasmic reticulum] => 20-CoA-20-oxo-LTB4 [endoplasmic reticulum] + AMP [endoplasmic reticulum] + PPi [endoplasmic reticulum] | several | - | - | -
HMR_1250No5: (No5) | 0.00957854 prot_Q9UKU0 [extracellular] + pmet_HMR_1250 [endoplasmic reticulum] => 20-CoA-20-oxo-LTB4 [endoplasmic reticulum] + AMP [endoplasmic reticulum] + PPi [endoplasmic reticulum] | several | - | - | -
HMR_1250No6: (No6) | 0.00957854 prot_Q9ULC5 [extracellular] + pmet_HMR_1250 [endoplasmic reticulum] => 20-CoA-20-oxo-LTB4 [endoplasmic reticulum] + AMP [endoplasmic reticulum] + PPi [endoplasmic reticulum] | several | - | - | -
HMR_1251No1: (No1) | 0.00957854 prot_O60488 [extracellular] + pmet_HMR_1251 [peroxisome] => 20-CoA-20-oxo-LTB4 [peroxisome] + AMP [peroxisome] + PPi [peroxisome] | several | - | - | -
HMR_1251No2: (No2) | 0.00957854 prot_O95573 [extracellular] + pmet_HMR_1251 [peroxisome] => 20-CoA-20-oxo-LTB4 [peroxisome] + AMP [peroxisome] + PPi [peroxisome] | several | - | - | -
HMR_1251No3: (No3) | 0.00957854 prot_O14975 [extracellular] + pmet_HMR_1251 [peroxisome] => 20-CoA-20-oxo-LTB4 [peroxisome] + AMP [peroxisome] + PPi [peroxisome] | several | - | - | -
HMR_1251No4: (No4) | 0.00957854 prot_P33121 [extracellular] + pmet_HMR_1251 [peroxisome] => 20-CoA-20-oxo-LTB4 [peroxisome] + AMP [peroxisome] + PPi [peroxisome] | several | - | - | -
HMR_1251No5: (No5) | 0.00957854 prot_Q9UKU0 [extracellular] + pmet_HMR_1251 [peroxisome] => 20-CoA-20-oxo-LTB4 [peroxisome] + AMP [peroxisome] + PPi [peroxisome] | several | - | - | -
HMR_1251No6: (No6) | 0.00957854 prot_Q9ULC5 [extracellular] + pmet_HMR_1251 [peroxisome] => 20-CoA-20-oxo-LTB4 [peroxisome] + AMP [peroxisome] + PPi [peroxisome] | several | - | - | -
HMR_1263No1: (No1) | 0.000231481 prot_O60488 [extracellular] + pmet_HMR_1263 [cytosol] => 10,11-dihydro-LTB4 [cytosol] + ATP [cytosol] + CoA [cytosol] | several | - | - | -
HMR_1263No2: (No2) | 0.000231481 prot_O95573 [extracellular] + pmet_HMR_1263 [cytosol] => 10,11-dihydro-LTB4 [cytosol] + ATP [cytosol] + CoA [cytosol] | several | - | - | -
HMR_1263No3: (No3) | 0.000231481 prot_O14975 [extracellular] + pmet_HMR_1263 [cytosol] => 10,11-dihydro-LTB4 [cytosol] + ATP [cytosol] + CoA [cytosol] | several | - | - | -
HMR_1263No4: (No4) | 0.000231481 prot_P33121 [extracellular] + pmet_HMR_1263 [cytosol] => 10,11-dihydro-LTB4 [cytosol] + ATP [cytosol] + CoA [cytosol] | several | - | - | -
HMR_1263No5: (No5) | 0.000231481 prot_Q9UKU0 [extracellular] + pmet_HMR_1263 [cytosol] => 10,11-dihydro-LTB4 [cytosol] + ATP [cytosol] + CoA [cytosol] | several | - | - | -
HMR_1263No6: (No6) | 0.000231481 prot_Q9ULC5 [extracellular] + pmet_HMR_1263 [cytosol] => 10,11-dihydro-LTB4 [cytosol] + ATP [cytosol] + CoA [cytosol] | several | - | - | -
HMR_1264No1: (No1) | 0.000231481 prot_O60488 [extracellular] + pmet_HMR_1264 [mitochondria] => 10,11-dihydro-LTB4 [mitochondria] + ATP [mitochondria] + CoA [mitochondria] | several | - | - | -
HMR_1264No2: (No2) | 0.000231481 prot_O95573 [extracellular] + pmet_HMR_1264 [mitochondria] => 10,11-dihydro-LTB4 [mitochondria] + ATP [mitochondria] + CoA [mitochondria] | several | - | - | -
HMR_1264No3: (No3) | 0.000231481 prot_O14975 [extracellular] + pmet_HMR_1264 [mitochondria] => 10,11-dihydro-LTB4 [mitochondria] + ATP [mitochondria] + CoA [mitochondria] | several | - | - | -
HMR_1264No4: (No4) | 0.000231481 prot_P33121 [extracellular] + pmet_HMR_1264 [mitochondria] => 10,11-dihydro-LTB4 [mitochondria] + ATP [mitochondria] + CoA [mitochondria] | several | - | - | -
HMR_1264No5: (No5) | 0.000231481 prot_Q9UKU0 [extracellular] + pmet_HMR_1264 [mitochondria] => 10,11-dihydro-LTB4 [mitochondria] + ATP [mitochondria] + CoA [mitochondria] | several | - | - | -
HMR_1264No6: (No6) | 0.000231481 prot_Q9ULC5 [extracellular] + pmet_HMR_1264 [mitochondria] => 10,11-dihydro-LTB4 [mitochondria] + ATP [mitochondria] + CoA [mitochondria] | several | - | - | -
HMR_1265No1: (No1) | 0.000231481 prot_O60488 [extracellular] + pmet_HMR_1265 [endoplasmic reticulum] => 10,11-dihydro-LTB4 [endoplasmic reticulum] + ATP [endoplasmic reticulum] + CoA [endoplasmic reticulum] | several | - | - | -
HMR_1265No2: (No2) | 0.000231481 prot_O95573 [extracellular] + pmet_HMR_1265 [endoplasmic reticulum] => 10,11-dihydro-LTB4 [endoplasmic reticulum] + ATP [endoplasmic reticulum] + CoA [endoplasmic reticulum] | several | - | - | -
HMR_1265No3: (No3) | 0.000231481 prot_O14975 [extracellular] + pmet_HMR_1265 [endoplasmic reticulum] => 10,11-dihydro-LTB4 [endoplasmic reticulum] + ATP [endoplasmic reticulum] + CoA [endoplasmic reticulum] | several | - | - | -
HMR_1265No4: (No4) | 0.000231481 prot_P33121 [extracellular] + pmet_HMR_1265 [endoplasmic reticulum] => 10,11-dihydro-LTB4 [endoplasmic reticulum] + ATP [endoplasmic reticulum] + CoA [endoplasmic reticulum] | several | - | - | -
HMR_1265No5: (No5) | 0.000231481 prot_Q9UKU0 [extracellular] + pmet_HMR_1265 [endoplasmic reticulum] => 10,11-dihydro-LTB4 [endoplasmic reticulum] + ATP [endoplasmic reticulum] + CoA [endoplasmic reticulum] | several | - | - | -
HMR_1265No6: (No6) | 0.000231481 prot_Q9ULC5 [extracellular] + pmet_HMR_1265 [endoplasmic reticulum] => 10,11-dihydro-LTB4 [endoplasmic reticulum] + ATP [endoplasmic reticulum] + CoA [endoplasmic reticulum] | several | - | - | -
HMR_1266No1: (No1) | 0.000231481 prot_O60488 [extracellular] + pmet_HMR_1266 [peroxisome] => 10,11-dihydro-LTB4 [peroxisome] + ATP [peroxisome] + CoA [peroxisome] | several | - | - | -
HMR_1266No2: (No2) | 0.000231481 prot_O95573 [extracellular] + pmet_HMR_1266 [peroxisome] => 10,11-dihydro-LTB4 [peroxisome] + ATP [peroxisome] + CoA [peroxisome] | several | - | - | -
HMR_1266No3: (No3) | 0.000231481 prot_O14975 [extracellular] + pmet_HMR_1266 [peroxisome] => 10,11-dihydro-LTB4 [peroxisome] + ATP [peroxisome] + CoA [peroxisome] | several | - | - | -
HMR_1266No4: (No4) | 0.000231481 prot_P33121 [extracellular] + pmet_HMR_1266 [peroxisome] => 10,11-dihydro-LTB4 [peroxisome] + ATP [peroxisome] + CoA [peroxisome] | several | - | - | -
HMR_1266No5: (No5) | 0.000231481 prot_Q9UKU0 [extracellular] + pmet_HMR_1266 [peroxisome] => 10,11-dihydro-LTB4 [peroxisome] + ATP [peroxisome] + CoA [peroxisome] | several | - | - | -
HMR_1266No6: (No6) | 0.000231481 prot_Q9ULC5 [extracellular] + pmet_HMR_1266 [peroxisome] => 10,11-dihydro-LTB4 [peroxisome] + ATP [peroxisome] + CoA [peroxisome] | several | - | - | -
HMR_1290No1: (No1) | 0.000231481 prot_O60488 [extracellular] + pmet_HMR_1290 [peroxisome] => 20-COOH-LTE4 [peroxisome] + ATP [peroxisome] + CoA [peroxisome] | several | - | - | -
HMR_1290No2: (No2) | 0.000231481 prot_O95573 [extracellular] + pmet_HMR_1290 [peroxisome] => 20-COOH-LTE4 [peroxisome] + ATP [peroxisome] + CoA [peroxisome] | several | - | - | -
HMR_1290No3: (No3) | 0.000231481 prot_O14975 [extracellular] + pmet_HMR_1290 [peroxisome] => 20-COOH-LTE4 [peroxisome] + ATP [peroxisome] + CoA [peroxisome] | several | - | - | -
HMR_1290No4: (No4) | 0.000231481 prot_P33121 [extracellular] + pmet_HMR_1290 [peroxisome] => 20-COOH-LTE4 [peroxisome] + ATP [peroxisome] + CoA [peroxisome] | several | - | - | -
HMR_1290No5: (No5) | 0.000231481 prot_Q9UKU0 [extracellular] + pmet_HMR_1290 [peroxisome] => 20-COOH-LTE4 [peroxisome] + ATP [peroxisome] + CoA [peroxisome] | several | - | - | -
HMR_1290No6: (No6) | 0.000231481 prot_Q9ULC5 [extracellular] + pmet_HMR_1290 [peroxisome] => 20-COOH-LTE4 [peroxisome] + ATP [peroxisome] + CoA [peroxisome] | several | - | - | -
HMR_0328No2: (No2) | 8.41751e-07 prot_P49753 [extracellular] + pmet_HMR_0328 [cytosol] => CoA [cytosol] + tricosanoic acid [cytosol] | several | - | - | -
HMR_0332No2: (No2) | 8.41751e-07 prot_P49753 [extracellular] + pmet_HMR_0332 [cytosol] => CoA [cytosol] + lignocerate [cytosol] | several | - | - | -
HMR_0338No1: (No1) | 8.41751e-07 prot_O00154 [extracellular] + pmet_HMR_0338 [cytosol] => CoA [cytosol] + nervonic acid [cytosol] | several | - | - | -
HMR_0338No2: (No2) | 8.41751e-07 prot_P49753 [extracellular] + pmet_HMR_0338 [cytosol] => CoA [cytosol] + nervonic acid [cytosol] | several | - | - | -
HMR_0338No3: (No3) | 8.41751e-07 prot_Q86TX2 [extracellular] + pmet_HMR_0338 [cytosol] => CoA [cytosol] + nervonic acid [cytosol] | several | - | - | -
HMR_0342No1: (No1) | 8.41751e-07 prot_O00154 [extracellular] + pmet_HMR_0342 [cytosol] => cerotic acid [cytosol] + CoA [cytosol] | several | - | - | -
HMR_0342No2: (No2) | 8.41751e-07 prot_P49753 [extracellular] + pmet_HMR_0342 [cytosol] => cerotic acid [cytosol] + CoA [cytosol] | several | - | - | -
HMR_0342No3: (No3) | 8.41751e-07 prot_Q86TX2 [extracellular] + pmet_HMR_0342 [cytosol] => cerotic acid [cytosol] + CoA [cytosol] | several | - | - | -
HMR_0346No1: (No1) | 8.41751e-07 prot_O00154 [extracellular] + pmet_HMR_0346 [cytosol] => CoA [cytosol] + ximenic acid [cytosol] | several | - | - | -
HMR_0346No2: (No2) | 8.41751e-07 prot_P49753 [extracellular] + pmet_HMR_0346 [cytosol] => CoA [cytosol] + ximenic acid [cytosol] | several | - | - | -
HMR_0346No3: (No3) | 8.41751e-07 prot_Q86TX2 [extracellular] + pmet_HMR_0346 [cytosol] => CoA [cytosol] + ximenic acid [cytosol] | several | - | - | -
HMR_0350No1: (No1) | 8.41751e-07 prot_O00154 [extracellular] + pmet_HMR_0350 [cytosol] => CoA [cytosol] + linolenate [cytosol] | several | - | - | -
HMR_0350No2: (No2) | 8.41751e-07 prot_P49753 [extracellular] + pmet_HMR_0350 [cytosol] => CoA [cytosol] + linolenate [cytosol] | several | - | - | -
HMR_0350No3: (No3) | 8.41751e-07 prot_Q86TX2 [extracellular] + pmet_HMR_0350 [cytosol] => CoA [cytosol] + linolenate [cytosol] | several | - | - | -
HMR_0354No1: (No1) | 8.41751e-07 prot_O00154 [extracellular] + pmet_HMR_0354 [cytosol] => CoA [cytosol] + stearidonic acid [cytosol] | several | - | - | -
HMR_0354No2: (No2) | 8.41751e-07 prot_P49753 [extracellular] + pmet_HMR_0354 [cytosol] => CoA [cytosol] + stearidonic acid [cytosol] | several | - | - | -
HMR_0354No3: (No3) | 8.41751e-07 prot_Q86TX2 [extracellular] + pmet_HMR_0354 [cytosol] => CoA [cytosol] + stearidonic acid [cytosol] | several | - | - | -
HMR_0358No1: (No1) | 8.41751e-07 prot_O00154 [extracellular] + pmet_HMR_0358 [cytosol] => CoA [cytosol] + omega-3-arachidonic acid [cytosol] | several | - | - | -
HMR_0358No2: (No2) | 8.41751e-07 prot_P49753 [extracellular] + pmet_HMR_0358 [cytosol] => CoA [cytosol] + omega-3-arachidonic acid [cytosol] | several | - | - | -
HMR_0358No3: (No3) | 8.41751e-07 prot_Q86TX2 [extracellular] + pmet_HMR_0358 [cytosol] => CoA [cytosol] + omega-3-arachidonic acid [cytosol] | several | - | - | -
HMR_0362No1: (No1) | 8.41751e-07 prot_O00154 [extracellular] + pmet_HMR_0362 [cytosol] => CoA [cytosol] + EPA [cytosol] | several | - | - | -
HMR_0362No2: (No2) | 8.41751e-07 prot_P49753 [extracellular] + pmet_HMR_0362 [cytosol] => CoA [cytosol] + EPA [cytosol] | several | - | - | -
HMR_0362No3: (No3) | 8.41751e-07 prot_Q86TX2 [extracellular] + pmet_HMR_0362 [cytosol] => CoA [cytosol] + EPA [cytosol] | several | - | - | -
HMR_0366No1: (No1) | 8.41751e-07 prot_O00154 [extracellular] + pmet_HMR_0366 [cytosol] => CoA [cytosol] + DPA [cytosol] | several | - | - | -
HMR_0366No2: (No2) | 8.41751e-07 prot_P49753 [extracellular] + pmet_HMR_0366 [cytosol] => CoA [cytosol] + DPA [cytosol] | several | - | - | -
HMR_0366No3: (No3) | 8.41751e-07 prot_Q86TX2 [extracellular] + pmet_HMR_0366 [cytosol] => CoA [cytosol] + DPA [cytosol] | several | - | - | -
HMR_0370No1: (No1) | 8.41751e-07 prot_O00154 [extracellular] + pmet_HMR_0370 [cytosol] => (9Z,12Z,15Z,18Z,21Z)-TPA [cytosol] + CoA [cytosol] | several | - | - | -
HMR_0370No2: (No2) | 8.41751e-07 prot_P49753 [extracellular] + pmet_HMR_0370 [cytosol] => (9Z,12Z,15Z,18Z,21Z)-TPA [cytosol] + CoA [cytosol] | several | - | - | -
HMR_0370No3: (No3) | 8.41751e-07 prot_Q86TX2 [extracellular] + pmet_HMR_0370 [cytosol] => (9Z,12Z,15Z,18Z,21Z)-TPA [cytosol] + CoA [cytosol] | several | - | - | -
HMR_0374No1: (No1) | 8.41751e-07 prot_O00154 [extracellular] + pmet_HMR_0374 [cytosol] => (6Z,9Z,12Z,15Z,18Z,21Z)-THA [cytosol] + CoA [cytosol] | several | - | - | -
HMR_0374No2: (No2) | 8.41751e-07 prot_P49753 [extracellular] + pmet_HMR_0374 [cytosol] => (6Z,9Z,12Z,15Z,18Z,21Z)-THA [cytosol] + CoA [cytosol] | several | - | - | -
HMR_0374No3: (No3) | 8.41751e-07 prot_Q86TX2 [extracellular] + pmet_HMR_0374 [cytosol] => (6Z,9Z,12Z,15Z,18Z,21Z)-THA [cytosol] + CoA [cytosol] | several | - | - | -
HMR_0378No1: (No1) | 8.41751e-07 prot_O00154 [extracellular] + pmet_HMR_0378 [cytosol] => CoA [cytosol] + DHA [cytosol] | several | - | - | -
HMR_0378No2: (No2) | 8.41751e-07 prot_P49753 [extracellular] + pmet_HMR_0378 [cytosol] => CoA [cytosol] + DHA [cytosol] | several | - | - | -
HMR_0378No3: (No3) | 8.41751e-07 prot_Q86TX2 [extracellular] + pmet_HMR_0378 [cytosol] => CoA [cytosol] + DHA [cytosol] | several | - | - | -
HMR_0382No1: (No1) | 8.41751e-07 prot_O00154 [extracellular] + pmet_HMR_0382 [cytosol] => (11Z,14Z,17Z)-eicosatrienoic acid [cytosol] + CoA [cytosol] | several | - | - | -
HMR_0382No2: (No2) | 8.41751e-07 prot_P49753 [extracellular] + pmet_HMR_0382 [cytosol] => (11Z,14Z,17Z)-eicosatrienoic acid [cytosol] + CoA [cytosol] | several | - | - | -
HMR_0382No3: (No3) | 8.41751e-07 prot_Q86TX2 [extracellular] + pmet_HMR_0382 [cytosol] => (11Z,14Z,17Z)-eicosatrienoic acid [cytosol] + CoA [cytosol] | several | - | - | -
HMR_0386No1: (No1) | 8.41751e-07 prot_O00154 [extracellular] + pmet_HMR_0386 [cytosol] => 13,16,19-docosatrienoic acid [cytosol] + CoA [cytosol] | several | - | - | -
HMR_0386No2: (No2) | 8.41751e-07 prot_P49753 [extracellular] + pmet_HMR_0386 [cytosol] => 13,16,19-docosatrienoic acid [cytosol] + CoA [cytosol] | several | - | - | -
HMR_0386No3: (No3) | 8.41751e-07 prot_Q86TX2 [extracellular] + pmet_HMR_0386 [cytosol] => 13,16,19-docosatrienoic acid [cytosol] + CoA [cytosol] | several | - | - | -
HMR_0390No1: (No1) | 8.41751e-07 prot_O00154 [extracellular] + pmet_HMR_0390 [cytosol] => 10,13,16,19-docosatetraenoic acid [cytosol] + CoA [cytosol] | several | - | - | -
HMR_0390No2: (No2) | 8.41751e-07 prot_P49753 [extracellular] + pmet_HMR_0390 [cytosol] => 10,13,16,19-docosatetraenoic acid [cytosol] + CoA [cytosol] | several | - | - | -
HMR_0390No3: (No3) | 8.41751e-07 prot_Q86TX2 [extracellular] + pmet_HMR_0390 [cytosol] => 10,13,16,19-docosatetraenoic acid [cytosol] + CoA [cytosol] | several | - | - | -
HMR_0394No1: (No1) | 8.41751e-07 prot_O00154 [extracellular] + pmet_HMR_0394 [cytosol] => 12,15,18,21-tetracosatetraenoic acid [cytosol] + CoA [cytosol] | several | - | - | -
HMR_0394No2: (No2) | 8.41751e-07 prot_P49753 [extracellular] + pmet_HMR_0394 [cytosol] => 12,15,18,21-tetracosatetraenoic acid [cytosol] + CoA [cytosol] | several | - | - | -
HMR_0394No3: (No3) | 8.41751e-07 prot_Q86TX2 [extracellular] + pmet_HMR_0394 [cytosol] => 12,15,18,21-tetracosatetraenoic acid [cytosol] + CoA [cytosol] | several | - | - | -
HMR_0398No1: (No1) | 8.41751e-07 prot_O00154 [extracellular] + pmet_HMR_0398 [cytosol] => CoA [cytosol] + linoleate [cytosol] | several | - | - | -
HMR_0398No2: (No2) | 8.41751e-07 prot_P49753 [extracellular] + pmet_HMR_0398 [cytosol] => CoA [cytosol] + linoleate [cytosol] | several | - | - | -
HMR_0398No3: (No3) | 8.41751e-07 prot_Q86TX2 [extracellular] + pmet_HMR_0398 [cytosol] => CoA [cytosol] + linoleate [cytosol] | several | - | - | -
HMR_0402No1: (No1) | 8.41751e-07 prot_O00154 [extracellular] + pmet_HMR_0402 [cytosol] => CoA [cytosol] + gamma-linolenate [cytosol] | several | - | - | -
HMR_0402No2: (No2) | 8.41751e-07 prot_P49753 [extracellular] + pmet_HMR_0402 [cytosol] => CoA [cytosol] + gamma-linolenate [cytosol] | several | - | - | -
HMR_0402No3: (No3) | 8.41751e-07 prot_Q86TX2 [extracellular] + pmet_HMR_0402 [cytosol] => CoA [cytosol] + gamma-linolenate [cytosol] | several | - | - | -
HMR_0406No1: (No1) | 8.41751e-07 prot_O00154 [extracellular] + pmet_HMR_0406 [cytosol] => CoA [cytosol] + dihomo-gamma-linolenate [cytosol] | several | - | - | -
HMR_0406No2: (No2) | 8.41751e-07 prot_P49753 [extracellular] + pmet_HMR_0406 [cytosol] => CoA [cytosol] + dihomo-gamma-linolenate [cytosol] | several | - | - | -
HMR_0406No3: (No3) | 8.41751e-07 prot_Q86TX2 [extracellular] + pmet_HMR_0406 [cytosol] => CoA [cytosol] + dihomo-gamma-linolenate [cytosol] | several | - | - | -
HMR_0410No1: (No1) | 8.41751e-07 prot_O00154 [extracellular] + pmet_HMR_0410 [cytosol] => arachidonate [cytosol] + CoA [cytosol] | several | - | - | -
HMR_0410No2: (No2) | 8.41751e-07 prot_P49753 [extracellular] + pmet_HMR_0410 [cytosol] => arachidonate [cytosol] + CoA [cytosol] | several | - | - | -
HMR_0410No3: (No3) | 8.41751e-07 prot_Q86TX2 [extracellular] + pmet_HMR_0410 [cytosol] => arachidonate [cytosol] + CoA [cytosol] | several | - | - | -
HMR_0414No1: (No1) | 8.41751e-07 prot_O00154 [extracellular] + pmet_HMR_0414 [cytosol] => adrenic acid [cytosol] + CoA [cytosol] | several | - | - | -
HMR_0414No2: (No2) | 8.41751e-07 prot_P49753 [extracellular] + pmet_HMR_0414 [cytosol] => adrenic acid [cytosol] + CoA [cytosol] | several | - | - | -
HMR_0414No3: (No3) | 8.41751e-07 prot_Q86TX2 [extracellular] + pmet_HMR_0414 [cytosol] => adrenic acid [cytosol] + CoA [cytosol] | several | - | - | -
HMR_0418No1: (No1) | 8.41751e-07 prot_O00154 [extracellular] + pmet_HMR_0418 [cytosol] => (9Z,12Z,15Z,18Z)-TTA [cytosol] + CoA [cytosol] | several | - | - | -
HMR_0418No2: (No2) | 8.41751e-07 prot_P49753 [extracellular] + pmet_HMR_0418 [cytosol] => (9Z,12Z,15Z,18Z)-TTA [cytosol] + CoA [cytosol] | several | - | - | -
HMR_0418No3: (No3) | 8.41751e-07 prot_Q86TX2 [extracellular] + pmet_HMR_0418 [cytosol] => (9Z,12Z,15Z,18Z)-TTA [cytosol] + CoA [cytosol] | several | - | - | -
HMR_0422No1: (No1) | 8.41751e-07 prot_O00154 [extracellular] + pmet_HMR_0422 [cytosol] => (6Z,9Z,12Z,15Z,18Z)-TPA [cytosol] + CoA [cytosol] | several | - | - | -
HMR_0422No2: (No2) | 8.41751e-07 prot_P49753 [extracellular] + pmet_HMR_0422 [cytosol] => (6Z,9Z,12Z,15Z,18Z)-TPA [cytosol] + CoA [cytosol] | several | - | - | -
HMR_0422No3: (No3) | 8.41751e-07 prot_Q86TX2 [extracellular] + pmet_HMR_0422 [cytosol] => (6Z,9Z,12Z,15Z,18Z)-TPA [cytosol] + CoA [cytosol] | several | - | - | -
HMR_0426No1: (No1) | 8.41751e-07 prot_O00154 [extracellular] + pmet_HMR_0426 [cytosol] => (4Z,7Z,10Z,13Z,16Z)-DPA [cytosol] + CoA [cytosol] | several | - | - | -
HMR_0426No2: (No2) | 8.41751e-07 prot_P49753 [extracellular] + pmet_HMR_0426 [cytosol] => (4Z,7Z,10Z,13Z,16Z)-DPA [cytosol] + CoA [cytosol] | several | - | - | -
HMR_0426No3: (No3) | 8.41751e-07 prot_Q86TX2 [extracellular] + pmet_HMR_0426 [cytosol] => (4Z,7Z,10Z,13Z,16Z)-DPA [cytosol] + CoA [cytosol] | several | - | - | -
HMR_0430No1: (No1) | 8.41751e-07 prot_O00154 [extracellular] + pmet_HMR_0430 [cytosol] => (11Z,14Z)-eicosadienoic acid [cytosol] + CoA [cytosol] | several | - | - | -
HMR_0430No2: (No2) | 8.41751e-07 prot_P49753 [extracellular] + pmet_HMR_0430 [cytosol] => (11Z,14Z)-eicosadienoic acid [cytosol] + CoA [cytosol] | several | - | - | -
HMR_0430No3: (No3) | 8.41751e-07 prot_Q86TX2 [extracellular] + pmet_HMR_0430 [cytosol] => (11Z,14Z)-eicosadienoic acid [cytosol] + CoA [cytosol] | several | - | - | -
HMR_0434No1: (No1) | 8.41751e-07 prot_O00154 [extracellular] + pmet_HMR_0434 [cytosol] => (13Z,16Z)-docosadienoic acid [cytosol] + CoA [cytosol] | several | - | - | -
HMR_0434No2: (No2) | 8.41751e-07 prot_P49753 [extracellular] + pmet_HMR_0434 [cytosol] => (13Z,16Z)-docosadienoic acid [cytosol] + CoA [cytosol] | several | - | - | -
HMR_0434No3: (No3) | 8.41751e-07 prot_Q86TX2 [extracellular] + pmet_HMR_0434 [cytosol] => (13Z,16Z)-docosadienoic acid [cytosol] + CoA [cytosol] | several | - | - | -
HMR_0438No1: (No1) | 8.41751e-07 prot_O00154 [extracellular] + pmet_HMR_0438 [cytosol] => 10,13,16-docosatriynoic acid [cytosol] + CoA [cytosol] | several | - | - | -
HMR_0438No2: (No2) | 8.41751e-07 prot_P49753 [extracellular] + pmet_HMR_0438 [cytosol] => 10,13,16-docosatriynoic acid [cytosol] + CoA [cytosol] | several | - | - | -
HMR_0438No3: (No3) | 8.41751e-07 prot_Q86TX2 [extracellular] + pmet_HMR_0438 [cytosol] => 10,13,16-docosatriynoic acid [cytosol] + CoA [cytosol] | several | - | - | -
HMR_2768No1: (No1) | 0.00574384 prot_P50416 [extracellular] + pmet_HMR_2768 [cytosol] => CoA [cytosol] + eicosadienoylcarnitine [cytosol] | several | - | - | -
HMR_2768No2: (No2) | 0.00574384 prot_Q92523 [extracellular] + pmet_HMR_2768 [cytosol] => CoA [cytosol] + eicosadienoylcarnitine [cytosol] | several | - | - | -
HMR_2771No1: (No1) | 0.00574384 prot_P50416 [extracellular] + pmet_HMR_2771 [cytosol] => (13Z,16Z)-docosadienoylcarnitine [cytosol] + CoA [cytosol] | several | - | - | -
HMR_2771No2: (No2) | 0.00574384 prot_Q92523 [extracellular] + pmet_HMR_2771 [cytosol] => (13Z,16Z)-docosadienoylcarnitine [cytosol] + CoA [cytosol] | several | - | - | -
HMR_2774No1: (No1) | 0.00574384 prot_P50416 [extracellular] + pmet_HMR_2774 [cytosol] => 10,13,16-docosatrienoylcarnitine [cytosol] + CoA [cytosol] | several | - | - | -
HMR_2774No2: (No2) | 0.00574384 prot_Q92523 [extracellular] + pmet_HMR_2774 [cytosol] => 10,13,16-docosatrienoylcarnitine [cytosol] + CoA [cytosol] | several | - | - | -
HMR_2877No1: (No1) | 0.00574384 prot_P50416 [extracellular] + pmet_HMR_2877 [cytosol] => 12,15,18,21-tetracosatetraenoylcarnitine [cytosol] + CoA [cytosol] | several | - | - | -
HMR_2877No2: (No2) | 0.00574384 prot_Q92523 [extracellular] + pmet_HMR_2877 [cytosol] => 12,15,18,21-tetracosatetraenoylcarnitine [cytosol] + CoA [cytosol] | several | - | - | -
HMR_3032No1: (No1) | 0.00574384 prot_P50416 [extracellular] + pmet_HMR_3032 [cytosol] => L-carnitine [cytosol] + octanoyl-CoA [cytosol] | several | - | - | -